Sesquiterpenoid and triterpenoid biosynthesis in Vibrio cholerae serotype O1 (strain ATCC 39541 / Ogawa 395 / O395)
Subsystem of Path2Models BMID000000142214, a genome-scale metabolic model of Vibrio cholerae serotype O1 (strain ATCC 39541 / Ogawa 395 / O395). It holds 1 reaction.
The model assigns no subsystems; reactions are grouped by the KEGG pathway of their KEGG reaction, so a group may be only a fragment of its pathway. Arrows are two-way because the pipeline did not curate directions.

reaction | equation | compartment | EC | gene rule | PMID
2-trans,6-trans-farnesol:NADP+ 1-oxidoreductase | H(+) + (2E,6E)-farnesal + NADPH <=> (2E,6E)-farnesol + NADP(+) | intracellular | 1.1.1.216 | - | -